One subsystem of iSS1393 (opencobra/cobratoolbox), a genome-scale metabolic model of Mus musculus: 25 reactions and 24 genes.

reaction | equation | compartment | EC | gene rule | PMID
Arachidonate 12-lipoxygenase | O2 + arachidonate => 12-Hydroperoxyeicosa-5,8,10,14-tetraenoate | cytosol | - | Alox12 | -
Arachidonate 12-lipoxygenase R | O2 + arachidonate => 12R-Hydroperoxyeicosatetraenoate | cytosol | 1.13.11.- | Alox12b | -
Arachidonate 15-lipoxygenase | O2 + arachidonate => 15(S)-HPETE(1-) | cytosol | 1.13.11.33 | Alox15 or Alox8 | -
Arachidonate 5-lipoxygenase | O2 + arachidonate => 5(S)-HPETE(1-) | cytosol | 1.13.11.34 | Alox5 | -
Arachidonate 5-lipoxygenase | 5(S)-HPETE(1-) => H2O + leukotriene A4(1-) | cytosol | 1.13.11.34 | Alox5 | -
Leukotriene A-4 hydrolase | H2O + leukotriene A4(1-) => leukotriene B4(1-) | cytosol | 3.3.2.6 | Lta4h | -
Carbonyl reductase [NADPH] 1 | H+ + NADPH + 15-dehydro-prostaglandin E1(1-) => NADP+ + prostaglandin E1(1-) | cytosol | 1.1.1.197 | Cbr1 | -
Carbonyl reductase [NADPH] 1 | H+ + NADPH + prostaglandin E2(1-) => NADP+ + prostaglandin F2alpha(1-) | cytosol | 1.1.1.189 | Cbr1 | -
Leukotriene C4 carboxypeptidase | H2O + leukotriene C4(2-) <=> Glycine + leukotriene F4 | cytosol | - | - | -
Leukotriene D4 dipeptidase | H2O + Leukotriene D4 <=> Glycine + leukotriene E4(1-) | cytosol | 3.4.14.6 | - | -
Gamma-glutamyltransferase | L-Glutamate + leukotriene E4(1-) <=> H2O + leukotriene F4 | cytosol | 2.3.2.- | - | -
Leukotriene C4 synthase | Reduced glutathione + leukotriene A4(1-) => leukotriene C4(2-) | endoplasmic reticulum | 4.4.1.20 | Ltc4s or Ltc4s or Mgst2 or Mgst3 | -
Gamma-glutamyltransferase 5 | H2O + leukotriene C4(2-) <=> L-Glutamate + Leukotriene D4 | endoplasmic reticulum | 3.4.19.14 | Ggt5 | -
cytochrome P450 4B1 | O2 + arachidonate + H+ + NADPH => H2O + NADP+ + 12 hydroxy arachidonic acid | endoplasmic reticulum | - | Cyp2f2 | -
cytochrome p450 4F12/4F2 | O2 + arachidonate + H+ + NADPH => H2O + NADP+ + w-hydroxyl arachidonic acid | endoplasmic reticulum | - | Cyp4f14 | -
cytochrome p450 4F12/4F2 | O2 + H+ + NADPH + leukotriene B4(1-) => H2O + NADP+ + w-hydroxyl leukotriene B4 | endoplasmic reticulum | - | Cyp4f15 or Cyp4f14 or Cyp4f18 | -
cytochrome p450 leukotriene B4 | 1.5 O2 + NADPH + w-hydroxyl leukotriene B4 => 2 H2O + NADP+ + w-carboxy leukotriene B4 | endoplasmic reticulum | - | - | -
cytochrome p450 4F8 | O2 + arachidonate + H+ + NADPH => H2O + NADP+ + 18 hydroxy arachidonic acid | endoplasmic reticulum | - | Cyp4f17 | -
Prostaglandin G/H synthase | 2 O2 + H+ + NADPH + arachidonate => H2O + NADP+ + prostaglandin H2(1-) | cytosol | - | Ptgs2 or Ptgs1 | -
Prostaglandin-H2 D-isomerase [Precursor] | prostaglandin H2(1-) <=> prostaglandin D2(1-) | cytosol | 5.3.99.2 | Hpgds or Ptgds | -
Prostaglandin G/H synthase | 2 O2 + arachidonate + H+ + NADPH => H2O + NADP+ + prostaglandin H2(1-) | endoplasmic reticulum | - | Ptgs2 or Ptgs1 | -
Prostaglandin-H2 D-isomerase [Precursor] | prostaglandin H2(1-) <=> prostaglandin D2(1-) | endoplasmic reticulum | 5.3.99.2 | Hpgds or Ptgds | -
Prostaglandin E synthase | prostaglandin H2(1-) <=> prostaglandin E2(1-) | endoplasmic reticulum | 5.3.99.3 | Ptges2 or Ptges2 or Ptges or Ptges2 or Ptges or Ptges2 | -
Prostaglandin I2 synthase | prostaglandin H2(1-) <=> prostaglandin I2(1-) | endoplasmic reticulum | 5.3.99.4 | Ptgis | -
Thromboxane-A synthase | prostaglandin H2(1-) => thromboxane A2(1-) | endoplasmic reticulum | 5.3.99.5 | Tbxas1 | -

Genes: Alox12, Alox12b, Alox15, Alox8, Alox5, Cbr1, Ggt5, Lta4h, Ltc4s, Mgst2, Mgst3, Cyp2f2, Cyp4f14, Cyp4f15, Cyp4f18, Cyp4f17, Hpgds, Ptgds, Ptges2, Ptges, Ptgis, Ptgs2, Ptgs1, Tbxas1

Subsystem: Eicosanoid Metabolism